One subsystem of agita_genomic (mishakula-group/Dechloromonas_agitata_GSM), a genome-scale metabolic model of an organism or community that the file does not name: 21 reactions and 7 genes.

1. 2-phospho-D-glycerate hydro-lyase (phosphoenolpyruvate-forming), EC 4.2.1.11
   2-Phospho-D-glycerate-c0 <-> H2O-c0 + Phosphoenolpyruvate-c0  (cytosol)
   Genes: NZ_KI912532_1_2787620_2786340

2. ATP:pyruvate,water phosphotransferase, EC 2.7.9.2
   H2O-c0 + Pyruvate-c0 + ATP-c0 -> Phosphate-c0 + 3 H+-c0 + AMP-c0 + Phosphoenolpyruvate-c0  (cytosol)
   Genes: NZ_KI912532_1_2823158_2820798

3. ATP:pyruvate 2-O-phosphotransferase, EC 2.7.1.40
   H+-c0 + ADP-c0 + Phosphoenolpyruvate-c0 -> Pyruvate-c0 + ATP-c0  (cytosol)
   Genes: NZ_KI912532_1_320533_321948

4. GTP:pyruvate 2-O-phosphotransferase, EC 2.7.1.40
   H+-c0 + Phosphoenolpyruvate-c0 + GDP-c0 -> Pyruvate-c0 + GTP-c0  (cytosol)
   Genes: NZ_KI912532_1_320533_321948

5. CTP:pyruvate 2-O-phosphotransferase, EC 2.7.1.40
   H+-c0 + Phosphoenolpyruvate-c0 + CDP-c0 -> Pyruvate-c0 + CTP-c0  (cytosol)
   Genes: NZ_KI912532_1_320533_321948

6. UTP:pyruvate 2-O-phosphotransferase, EC 2.7.1.40
   H+-c0 + UDP-c0 + Phosphoenolpyruvate-c0 -> Pyruvate-c0 + UTP-c0  (cytosol)
   Genes: NZ_KI912532_1_320533_321948

7. ITP:pyruvate 2-O-phosphotransferase, EC 2.7.1.40
   H+-c0 + Phosphoenolpyruvate-c0 + IDP-c0 -> Pyruvate-c0 + ITP-c0  (cytosol)
   Genes: NZ_KI912532_1_320533_321948

8. dATP:pyruvate 2-O-phosphotransferase, EC 2.7.1.40
   H+-c0 + Phosphoenolpyruvate-c0 + dADP-c0 -> Pyruvate-c0 + dATP-c0  (cytosol)
   Genes: NZ_KI912532_1_320533_321948

9. dGTP:pyruvate 2-O-phosphotransferase, EC 2.7.1.40
   H+-c0 + Phosphoenolpyruvate-c0 + dGDP-c0 -> Pyruvate-c0 + dGTP-c0  (cytosol)
   Genes: NZ_KI912532_1_320533_321948

10. NTP:pyruvate O2-phosphotransferase, EC 2.7.1.40
   H+-c0 + Phosphoenolpyruvate-c0 + NDP -> Pyruvate-c0 + NTP  (cytosol)
   Genes: NZ_KI912532_1_320533_321948

11. 3-Phospho-D-erythronate hydro-lyase, EC 4.2.1.11
   3-Phospho-D-erythronate <-> H2O-c0 + Phosphoenol-4-deoxy-3-tetrulosonate  (cytosol)
   Genes: NZ_KI912532_1_2787620_2786340

12. D-glucose-6-phosphate aldose-ketose-isomerase, EC 5.3.1.9
   D-glucose-6-phosphate-c0 <-> D-fructose-6-phosphate  (cytosol)
   Genes: NZ_KI912532_1_1506005_1504437

13. beta-D-Glucose 6-phosphate ketol-isomerase, EC 5.3.1.9
   beta-D-Glucose 6-phosphate-c0 <-> D-fructose-6-phosphate  (cytosol)
   Genes: NZ_KI912532_1_1506005_1504437

14. D-fructose-1,6-bisphosphate D-glyceraldehyde-3-phosphate-lyase (glycerone-phosphate-forming), EC 4.1.2.13, 4.1.2.7
   D-fructose-1,6-bisphosphate-c0 <-> Glycerone-phosphate-c0 + Glyceraldehyde3-phosphate-c0  (cytosol)
   Genes: NZ_KI912532_1_322008_323066

15. D-glyceraldehyde-3-phosphate aldose-ketose-isomerase, EC 5.3.1.1
   Glyceraldehyde3-phosphate-c0 <-> Glycerone-phosphate-c0  (cytosol)
   Genes: NZ_KI912532_1_23876_23139

16. Sedoheptulose 1,7-bisphosphate D-glyceraldehyde-3-phosphate-lyase, EC 4.1.2.13, 4.1.2.7
   Sedoheptulose 1,7-bisphosphate-c0 <-> Glycerone-phosphate-c0 + D-Erythrose4-phosphate-c0  (cytosol)
   Genes: NZ_KI912532_1_322008_323066

17. D-Fructose 1-phosphate D-glyceraldehyde-3-phosphate-lyase, EC 4.1.2.13, 4.1.2.7
   D-fructose-1-phosphate-c0 <-> Glycerone-phosphate-c0 + D-Glyceraldehyde-c0  (cytosol)
   Genes: NZ_KI912532_1_322008_323066

18. beta-D-fructose-1,6-bisphosphate D-glyceraldehyde-3-phosphate-lyase (glycerone-phosphate-forming), EC 4.1.2.13, 4.1.2.7
   beta-D-Fructose 1,6-bisphosphate-c0 <-> Glycerone-phosphate-c0 + Glyceraldehyde3-phosphate-c0  (cytosol)
   Genes: NZ_KI912532_1_322008_323066

19. 2-Phospho-D-glycerate 2,3-phosphomutase, EC 5.4.2.12
   2-Phospho-D-glycerate-c0 <-> 3-Phosphoglycerate-c0  (cytosol)
   Genes: NZ_KI912532_1_602523_600925

20. alpha-D-Glucose 6-phosphate ketol-isomerase, EC 5.3.1.9
   D-glucose-6-phosphate-c0 <-> beta-D-Glucose 6-phosphate-c0  (cytosol)
   Genes: NZ_KI912532_1_1506005_1504437

21. alpha-D-Glucose 6-phosphate ketol-isomerase, EC 5.3.1.9
   alpha-D-Glucose 6-phosphate-c0 <-> beta-D-Fructose 6-phosphate-c0  (cytosol)
   Genes: NZ_KI912532_1_1506005_1504437

Genes: NZ_KI912532_1_2823158_2820798, NZ_KI912532_1_320533_321948, NZ_KI912532_1_2787620_2786340, NZ_KI912532_1_1506005_1504437, NZ_KI912532_1_23876_23139, NZ_KI912532_1_322008_323066, NZ_KI912532_1_602523_600925

Subsystem: glycolysis V (Pyrococcus)